One subsystem of AGORA2 Acinetobacter baumannii OIFC143, a genome-scale metabolic model of Acinetobacter baumannii OIFC143, version 2.01: 5 reactions and 4 genes.

- ATP + H+ + Propionate -> Propinol adenylate + Diphosphate in the cytosol. Propanoate:CoA ligase (AMP-forming) irreversible, encoded by ACIN5143_RS14620.
- Propinol adenylate + CoA <-> AMP + H+ + Propanoyl-CoA in the cytosol. Propinol Adenylate:Coa Ligase (AMP-Forming) Ec:6.2.1.17 Ec:6.2.1.1, encoded by ACIN5143_RS14620. MetaNetX MNXR5630.
- ATP + D-glycerate -> 3-Phospho-D-glycerate + ADP + H+ in the cytosol. ATP:(R)-Glycerate 3-Phosphotransferase Ec:2.7.1.31, encoded by ACIN5143_RS17750. MetaNetX MNXR2756.
- Isocitrate + NADP+ <-> oxalatosuccinate(3-) + H+ + NADPH in the cytosol. Isocitrate:NADP+ Oxidoreductase (Decarboxylating) Ec:1.1.1.42, encoded by ACIN5143_RS18410 or ACIN5143_RS18400. KEGG R01899; MetaNetX MNXR105340.
- oxalatosuccinate(3-) + H+ -> 2-Oxoglutarate + CO2 in the cytosol. Oxalosuccinate:NADP+ Oxidoreductase (Decarboxylating) Ec:1.1.1.42, encoded by ACIN5143_RS18400 or ACIN5143_RS18410. KEGG R00268; MetaNetX MNXR105305.

Subsystem: Unassigned